Cardiolipin synthase (CRLS1, UniProt Q9UJA2) (part 14 of 108)

Organism: Homo sapiens

Reactions catalysed:
PG(18:1(9Z)/18:1(9Z)) + CDP-DG(18:2(9Z,12Z)/18:2(9Z,12Z)) => CL(18:1(9Z)/18:1(9Z)/18:2(9Z,12Z)/18:2(9Z,12Z)) + Cytidine monophosphate
PG(18:1(9Z)/18:1(9Z)) + CDP-DG(18:2(9Z,12Z)/20:4(5Z,8Z,11Z,14Z)) => CL(18:1(9Z)/18:1(9Z)/18:2(9Z,12Z)/20:4(5Z,8Z,11Z,14Z)) + Cytidine monophosphate
PG(18:1(9Z)/18:1(9Z)) + CDP-DG(18:2(9Z,12Z)/22:5(4Z,7Z,10Z,13Z,16Z)) => CL(18:1(9Z)/18:1(9Z)/18:2(9Z,12Z)/22:5(4Z,7Z,10Z,13Z,16Z)) + Cytidine monophosphate
PG(18:1(9Z)/18:1(9Z)) + CDP-DG(18:2(9Z,12Z)/22:5(7Z,10Z,13Z,16Z,19Z)) => CL(18:1(9Z)/18:1(9Z)/18:2(9Z,12Z)/22:5(7Z,10Z,13Z,16Z,19Z)) + Cytidine monophosphate
PG(18:1(9Z)/18:1(9Z)) + CDP-DG(18:2(9Z,12Z)/22:6(4Z,7Z,10Z,13Z,16Z,19Z)) => CL(18:1(9Z)/18:1(9Z)/18:2(9Z,12Z)/22:6(4Z,7Z,10Z,13Z,16Z,19Z)) + Cytidine monophosphate
PG(18:1(9Z)/18:1(9Z)) + CDP-DG(20:4(5Z,8Z,11Z,14Z)/16:0) => CL(18:1(9Z)/18:1(9Z)/20:4(5Z,8Z,11Z,14Z)/16:0) + Cytidine monophosphate
PG(18:1(9Z)/18:1(9Z)) + CDP-DG(20:4(5Z,8Z,11Z,14Z)/16:1(9Z)) => CL(18:1(9Z)/18:1(9Z)/20:4(5Z,8Z,11Z,14Z)/16:1(9Z)) + Cytidine monophosphate
PG(18:1(9Z)/18:1(9Z)) + CDP-DG(20:4(5Z,8Z,11Z,14Z)/18:0) => CL(18:1(9Z)/18:1(9Z)/20:4(5Z,8Z,11Z,14Z)/18:0) + Cytidine monophosphate
PG(18:1(9Z)/18:1(9Z)) + CDP-DG(20:4(5Z,8Z,11Z,14Z)/18:1(11Z)) => CL(18:1(9Z)/18:1(9Z)/20:4(5Z,8Z,11Z,14Z)/18:1(11Z)) + Cytidine monophosphate
PG(18:1(9Z)/18:1(9Z)) + CDP-DG(20:4(5Z,8Z,11Z,14Z)/18:1(9Z)) => CL(18:1(9Z)/18:1(9Z)/20:4(5Z,8Z,11Z,14Z)/18:1(9Z)) + Cytidine monophosphate
PG(18:1(9Z)/18:1(9Z)) + CDP-DG(20:4(5Z,8Z,11Z,14Z)/18:2(9Z,12Z)) => CL(18:1(9Z)/18:1(9Z)/20:4(5Z,8Z,11Z,14Z)/18:2(9Z,12Z)) + Cytidine monophosphate
PG(18:1(9Z)/18:1(9Z)) + CDP-DG(20:4(5Z,8Z,11Z,14Z)/20:4(5Z,8Z,11Z,14Z)) => CL(18:1(9Z)/18:1(9Z)/20:4(5Z,8Z,11Z,14Z)/20:4(5Z,8Z,11Z,14Z)) + Cytidine monophosphate
PG(18:1(9Z)/18:1(9Z)) + CDP-DG(20:4(5Z,8Z,11Z,14Z)/22:5(4Z,7Z,10Z,13Z,16Z)) => CL(18:1(9Z)/18:1(9Z)/20:4(5Z,8Z,11Z,14Z)/22:5(4Z,7Z,10Z,13Z,16Z)) + Cytidine monophosphate
PG(18:1(9Z)/18:1(9Z)) + CDP-DG(20:4(5Z,8Z,11Z,14Z)/22:5(7Z,10Z,13Z,16Z,19Z)) => CL(18:1(9Z)/18:1(9Z)/20:4(5Z,8Z,11Z,14Z)/22:5(7Z,10Z,13Z,16Z,19Z)) + Cytidine monophosphate
PG(18:1(9Z)/18:1(9Z)) + CDP-DG(20:4(5Z,8Z,11Z,14Z)/22:6(4Z,7Z,10Z,13Z,16Z,19Z)) => CL(18:1(9Z)/18:1(9Z)/20:4(5Z,8Z,11Z,14Z)/22:6(4Z,7Z,10Z,13Z,16Z,19Z)) + Cytidine monophosphate
PG(18:1(9Z)/18:1(9Z)) + CDP-DG(22:5(4Z,7Z,10Z,13Z,16Z)/16:0) => CL(18:1(9Z)/18:1(9Z)/22:5(4Z,7Z,10Z,13Z,16Z)/16:0) + Cytidine monophosphate
PG(18:1(9Z)/18:1(9Z)) + CDP-DG(22:5(4Z,7Z,10Z,13Z,16Z)/16:1(9Z)) => CL(18:1(9Z)/18:1(9Z)/22:5(4Z,7Z,10Z,13Z,16Z)/16:1(9Z)) + Cytidine monophosphate
PG(18:1(9Z)/18:1(9Z)) + CDP-DG(22:5(4Z,7Z,10Z,13Z,16Z)/18:0) => CL(18:1(9Z)/18:1(9Z)/22:5(4Z,7Z,10Z,13Z,16Z)/18:0) + Cytidine monophosphate
PG(18:1(9Z)/18:1(9Z)) + CDP-DG(22:5(4Z,7Z,10Z,13Z,16Z)/18:1(11Z)) => CL(18:1(9Z)/18:1(9Z)/22:5(4Z,7Z,10Z,13Z,16Z)/18:1(11Z)) + Cytidine monophosphate
PG(18:1(9Z)/18:1(9Z)) + CDP-DG(22:5(4Z,7Z,10Z,13Z,16Z)/18:1(9Z)) => CL(18:1(9Z)/18:1(9Z)/22:5(4Z,7Z,10Z,13Z,16Z)/18:1(9Z)) + Cytidine monophosphate
PG(18:1(9Z)/18:1(9Z)) + CDP-DG(22:5(4Z,7Z,10Z,13Z,16Z)/18:2(9Z,12Z)) => CL(18:1(9Z)/18:1(9Z)/22:5(4Z,7Z,10Z,13Z,16Z)/18:2(9Z,12Z)) + Cytidine monophosphate
PG(18:1(9Z)/18:1(9Z)) + CDP-DG(22:5(4Z,7Z,10Z,13Z,16Z)/20:4(5Z,8Z,11Z,14Z)) => CL(18:1(9Z)/18:1(9Z)/22:5(4Z,7Z,10Z,13Z,16Z)/20:4(5Z,8Z,11Z,14Z)) + Cytidine monophosphate
PG(18:1(9Z)/18:1(9Z)) + CDP-DG(22:5(4Z,7Z,10Z,13Z,16Z)/22:5(4Z,7Z,10Z,13Z,16Z)) => CL(18:1(9Z)/18:1(9Z)/22:5(4Z,7Z,10Z,13Z,16Z)/22:5(4Z,7Z,10Z,13Z,16Z)) + Cytidine monophosphate
PG(18:1(9Z)/18:1(9Z)) + CDP-DG(22:5(4Z,7Z,10Z,13Z,16Z)/22:5(7Z,10Z,13Z,16Z,19Z)) => CL(18:1(9Z)/18:1(9Z)/22:5(4Z,7Z,10Z,13Z,16Z)/22:5(7Z,10Z,13Z,16Z,19Z)) + Cytidine monophosphate
PG(18:1(9Z)/18:1(9Z)) + CDP-DG(22:5(4Z,7Z,10Z,13Z,16Z)/22:6(4Z,7Z,10Z,13Z,16Z,19Z)) => CL(18:1(9Z)/18:1(9Z)/22:5(4Z,7Z,10Z,13Z,16Z)/22:6(4Z,7Z,10Z,13Z,16Z,19Z)) + Cytidine monophosphate
PG(18:1(9Z)/18:1(9Z)) + CDP-DG(22:5(7Z,10Z,13Z,16Z,19Z)/16:0) => CL(18:1(9Z)/18:1(9Z)/22:5(7Z,10Z,13Z,16Z,19Z)/16:0) + Cytidine monophosphate
PG(18:1(9Z)/18:1(9Z)) + CDP-DG(22:5(7Z,10Z,13Z,16Z,19Z)/16:1(9Z)) => CL(18:1(9Z)/18:1(9Z)/22:5(7Z,10Z,13Z,16Z,19Z)/16:1(9Z)) + Cytidine monophosphate
PG(18:1(9Z)/18:1(9Z)) + CDP-DG(22:5(7Z,10Z,13Z,16Z,19Z)/18:0) => CL(18:1(9Z)/18:1(9Z)/22:5(7Z,10Z,13Z,16Z,19Z)/18:0) + Cytidine monophosphate
PG(18:1(9Z)/18:1(9Z)) + CDP-DG(22:5(7Z,10Z,13Z,16Z,19Z)/18:1(11Z)) => CL(18:1(9Z)/18:1(9Z)/22:5(7Z,10Z,13Z,16Z,19Z)/18:1(11Z)) + Cytidine monophosphate
PG(18:1(9Z)/18:1(9Z)) + CDP-DG(22:5(7Z,10Z,13Z,16Z,19Z)/18:1(9Z)) => CL(18:1(9Z)/18:1(9Z)/22:5(7Z,10Z,13Z,16Z,19Z)/18:1(9Z)) + Cytidine monophosphate
PG(18:1(9Z)/18:1(9Z)) + CDP-DG(22:5(7Z,10Z,13Z,16Z,19Z)/18:2(9Z,12Z)) => CL(18:1(9Z)/18:1(9Z)/22:5(7Z,10Z,13Z,16Z,19Z)/18:2(9Z,12Z)) + Cytidine monophosphate
PG(18:1(9Z)/18:1(9Z)) + CDP-DG(22:5(7Z,10Z,13Z,16Z,19Z)/20:4(5Z,8Z,11Z,14Z)) => CL(18:1(9Z)/18:1(9Z)/22:5(7Z,10Z,13Z,16Z,19Z)/20:4(5Z,8Z,11Z,14Z)) + Cytidine monophosphate
PG(18:1(9Z)/18:1(9Z)) + CDP-DG(22:5(7Z,10Z,13Z,16Z,19Z)/22:5(4Z,7Z,10Z,13Z,16Z)) => CL(18:1(9Z)/18:1(9Z)/22:5(7Z,10Z,13Z,16Z,19Z)/22:5(4Z,7Z,10Z,13Z,16Z)) + Cytidine monophosphate
PG(18:1(9Z)/18:1(9Z)) + CDP-DG(22:5(7Z,10Z,13Z,16Z,19Z)/22:5(7Z,10Z,13Z,16Z,19Z)) => CL(18:1(9Z)/18:1(9Z)/22:5(7Z,10Z,13Z,16Z,19Z)/22:5(7Z,10Z,13Z,16Z,19Z)) + Cytidine monophosphate
PG(18:1(9Z)/18:1(9Z)) + CDP-DG(22:5(7Z,10Z,13Z,16Z,19Z)/22:6(4Z,7Z,10Z,13Z,16Z,19Z)) => CL(18:1(9Z)/18:1(9Z)/22:5(7Z,10Z,13Z,16Z,19Z)/22:6(4Z,7Z,10Z,13Z,16Z,19Z)) + Cytidine monophosphate
PG(18:1(9Z)/18:1(9Z)) + CDP-DG(22:6(4Z,7Z,10Z,13Z,16Z,19Z)/16:0) => CL(18:1(9Z)/18:1(9Z)/22:6(4Z,7Z,10Z,13Z,16Z,19Z)/16:0) + Cytidine monophosphate
PG(18:1(9Z)/18:1(9Z)) + CDP-DG(22:6(4Z,7Z,10Z,13Z,16Z,19Z)/16:1(9Z)) => CL(18:1(9Z)/18:1(9Z)/22:6(4Z,7Z,10Z,13Z,16Z,19Z)/16:1(9Z)) + Cytidine monophosphate
PG(18:1(9Z)/18:1(9Z)) + CDP-DG(22:6(4Z,7Z,10Z,13Z,16Z,19Z)/18:0) => CL(18:1(9Z)/18:1(9Z)/22:6(4Z,7Z,10Z,13Z,16Z,19Z)/18:0) + Cytidine monophosphate
PG(18:1(9Z)/18:1(9Z)) + CDP-DG(22:6(4Z,7Z,10Z,13Z,16Z,19Z)/18:1(11Z)) => CL(18:1(9Z)/18:1(9Z)/22:6(4Z,7Z,10Z,13Z,16Z,19Z)/18:1(11Z)) + Cytidine monophosphate
PG(18:1(9Z)/18:1(9Z)) + CDP-DG(22:6(4Z,7Z,10Z,13Z,16Z,19Z)/18:1(9Z)) => CL(18:1(9Z)/18:1(9Z)/22:6(4Z,7Z,10Z,13Z,16Z,19Z)/18:1(9Z)) + Cytidine monophosphate
PG(18:1(9Z)/18:1(9Z)) + CDP-DG(22:6(4Z,7Z,10Z,13Z,16Z,19Z)/18:2(9Z,12Z)) => CL(18:1(9Z)/18:1(9Z)/22:6(4Z,7Z,10Z,13Z,16Z,19Z)/18:2(9Z,12Z)) + Cytidine monophosphate
PG(18:1(9Z)/18:1(9Z)) + CDP-DG(22:6(4Z,7Z,10Z,13Z,16Z,19Z)/20:4(5Z,8Z,11Z,14Z)) => CL(18:1(9Z)/18:1(9Z)/22:6(4Z,7Z,10Z,13Z,16Z,19Z)/20:4(5Z,8Z,11Z,14Z)) + Cytidine monophosphate
PG(18:1(9Z)/18:1(9Z)) + CDP-DG(22:6(4Z,7Z,10Z,13Z,16Z,19Z)/22:5(4Z,7Z,10Z,13Z,16Z)) => CL(18:1(9Z)/18:1(9Z)/22:6(4Z,7Z,10Z,13Z,16Z,19Z)/22:5(4Z,7Z,10Z,13Z,16Z)) + Cytidine monophosphate
PG(18:1(9Z)/18:1(9Z)) + CDP-DG(22:6(4Z,7Z,10Z,13Z,16Z,19Z)/22:5(7Z,10Z,13Z,16Z,19Z)) => CL(18:1(9Z)/18:1(9Z)/22:6(4Z,7Z,10Z,13Z,16Z,19Z)/22:5(7Z,10Z,13Z,16Z,19Z)) + Cytidine monophosphate
PG(18:1(9Z)/18:1(9Z)) + CDP-DG(22:6(4Z,7Z,10Z,13Z,16Z,19Z)/22:6(4Z,7Z,10Z,13Z,16Z,19Z)) => CL(18:1(9Z)/18:1(9Z)/22:6(4Z,7Z,10Z,13Z,16Z,19Z)/22:6(4Z,7Z,10Z,13Z,16Z,19Z)) + Cytidine monophosphate
PG(18:1(9Z)/18:2(9Z,12Z)) + CDP-DG(18:1(9Z)/18:2(9Z,12Z)) => CL(18:1(9Z)/18:2(9Z,12Z)/18:1(9Z)/18:2(9Z,12Z)) + Cytidine monophosphate
PG(18:1(9Z)/18:2(9Z,12Z)) + CDP-DG(18:1(9Z)/20:4(5Z,8Z,11Z,14Z)) => CL(18:1(9Z)/18:2(9Z,12Z)/18:1(9Z)/20:4(5Z,8Z,11Z,14Z)) + Cytidine monophosphate
PG(18:1(9Z)/18:2(9Z,12Z)) + CDP-DG(18:1(9Z)/22:5(4Z,7Z,10Z,13Z,16Z)) => CL(18:1(9Z)/18:2(9Z,12Z)/18:1(9Z)/22:5(4Z,7Z,10Z,13Z,16Z)) + Cytidine monophosphate
PG(18:1(9Z)/18:2(9Z,12Z)) + CDP-DG(18:1(9Z)/22:5(7Z,10Z,13Z,16Z,19Z)) => CL(18:1(9Z)/18:2(9Z,12Z)/18:1(9Z)/22:5(7Z,10Z,13Z,16Z,19Z)) + Cytidine monophosphate
PG(18:1(9Z)/18:2(9Z,12Z)) + CDP-DG(18:1(9Z)/22:6(4Z,7Z,10Z,13Z,16Z,19Z)) => CL(18:1(9Z)/18:2(9Z,12Z)/18:1(9Z)/22:6(4Z,7Z,10Z,13Z,16Z,19Z)) + Cytidine monophosphate
PG(18:1(9Z)/18:2(9Z,12Z)) + CDP-DG(18:2(9Z,12Z)/16:0) => CL(18:1(9Z)/18:2(9Z,12Z)/18:2(9Z,12Z)/16:0) + Cytidine monophosphate
PG(18:1(9Z)/18:2(9Z,12Z)) + CDP-DG(18:2(9Z,12Z)/16:1(9Z)) => CL(18:1(9Z)/18:2(9Z,12Z)/18:2(9Z,12Z)/16:1(9Z)) + Cytidine monophosphate
PG(18:1(9Z)/18:2(9Z,12Z)) + CDP-DG(18:2(9Z,12Z)/18:0) => CL(18:1(9Z)/18:2(9Z,12Z)/18:2(9Z,12Z)/18:0) + Cytidine monophosphate
PG(18:1(9Z)/18:2(9Z,12Z)) + CDP-DG(18:2(9Z,12Z)/18:1(11Z)) => CL(18:1(9Z)/18:2(9Z,12Z)/18:2(9Z,12Z)/18:1(11Z)) + Cytidine monophosphate
PG(18:1(9Z)/18:2(9Z,12Z)) + CDP-DG(18:2(9Z,12Z)/18:1(9Z)) => CL(18:1(9Z)/18:2(9Z,12Z)/18:2(9Z,12Z)/18:1(9Z)) + Cytidine monophosphate
PG(18:1(9Z)/18:2(9Z,12Z)) + CDP-DG(18:2(9Z,12Z)/18:2(9Z,12Z)) => CL(18:1(9Z)/18:2(9Z,12Z)/18:2(9Z,12Z)/18:2(9Z,12Z)) + Cytidine monophosphate
PG(18:1(9Z)/18:2(9Z,12Z)) + CDP-DG(18:2(9Z,12Z)/20:4(5Z,8Z,11Z,14Z)) => CL(18:1(9Z)/18:2(9Z,12Z)/18:2(9Z,12Z)/20:4(5Z,8Z,11Z,14Z)) + Cytidine monophosphate
PG(18:1(9Z)/18:2(9Z,12Z)) + CDP-DG(18:2(9Z,12Z)/22:5(4Z,7Z,10Z,13Z,16Z)) => CL(18:1(9Z)/18:2(9Z,12Z)/18:2(9Z,12Z)/22:5(4Z,7Z,10Z,13Z,16Z)) + Cytidine monophosphate
PG(18:1(9Z)/18:2(9Z,12Z)) + CDP-DG(18:2(9Z,12Z)/22:5(7Z,10Z,13Z,16Z,19Z)) => CL(18:1(9Z)/18:2(9Z,12Z)/18:2(9Z,12Z)/22:5(7Z,10Z,13Z,16Z,19Z)) + Cytidine monophosphate
PG(18:1(9Z)/18:2(9Z,12Z)) + CDP-DG(18:2(9Z,12Z)/22:6(4Z,7Z,10Z,13Z,16Z,19Z)) => CL(18:1(9Z)/18:2(9Z,12Z)/18:2(9Z,12Z)/22:6(4Z,7Z,10Z,13Z,16Z,19Z)) + Cytidine monophosphate
PG(18:1(9Z)/18:2(9Z,12Z)) + CDP-DG(20:4(5Z,8Z,11Z,14Z)/18:1(11Z)) => CL(18:1(9Z)/18:2(9Z,12Z)/20:4(5Z,8Z,11Z,14Z)/18:1(11Z)) + Cytidine monophosphate
PG(18:1(9Z)/18:2(9Z,12Z)) + CDP-DG(20:4(5Z,8Z,11Z,14Z)/18:1(9Z)) => CL(18:1(9Z)/18:2(9Z,12Z)/20:4(5Z,8Z,11Z,14Z)/18:1(9Z)) + Cytidine monophosphate
PG(18:1(9Z)/18:2(9Z,12Z)) + CDP-DG(20:4(5Z,8Z,11Z,14Z)/18:2(9Z,12Z)) => CL(18:1(9Z)/18:2(9Z,12Z)/20:4(5Z,8Z,11Z,14Z)/18:2(9Z,12Z)) + Cytidine monophosphate
PG(18:1(9Z)/18:2(9Z,12Z)) + CDP-DG(20:4(5Z,8Z,11Z,14Z)/20:4(5Z,8Z,11Z,14Z)) => CL(18:1(9Z)/18:2(9Z,12Z)/20:4(5Z,8Z,11Z,14Z)/20:4(5Z,8Z,11Z,14Z)) + Cytidine monophosphate
PG(18:1(9Z)/18:2(9Z,12Z)) + CDP-DG(22:5(4Z,7Z,10Z,13Z,16Z)/18:1(11Z)) => CL(18:1(9Z)/18:2(9Z,12Z)/22:5(4Z,7Z,10Z,13Z,16Z)/18:1(11Z)) + Cytidine monophosphate
PG(18:1(9Z)/18:2(9Z,12Z)) + CDP-DG(22:5(4Z,7Z,10Z,13Z,16Z)/18:1(9Z)) => CL(18:1(9Z)/18:2(9Z,12Z)/22:5(4Z,7Z,10Z,13Z,16Z)/18:1(9Z)) + Cytidine monophosphate
PG(18:1(9Z)/18:2(9Z,12Z)) + CDP-DG(22:5(4Z,7Z,10Z,13Z,16Z)/18:2(9Z,12Z)) => CL(18:1(9Z)/18:2(9Z,12Z)/22:5(4Z,7Z,10Z,13Z,16Z)/18:2(9Z,12Z)) + Cytidine monophosphate
PG(18:1(9Z)/18:2(9Z,12Z)) + CDP-DG(22:5(4Z,7Z,10Z,13Z,16Z)/22:5(4Z,7Z,10Z,13Z,16Z)) => CL(18:1(9Z)/18:2(9Z,12Z)/22:5(4Z,7Z,10Z,13Z,16Z)/22:5(4Z,7Z,10Z,13Z,16Z)) + Cytidine monophosphate
PG(18:1(9Z)/18:2(9Z,12Z)) + CDP-DG(22:5(4Z,7Z,10Z,13Z,16Z)/22:5(7Z,10Z,13Z,16Z,19Z)) => CL(18:1(9Z)/18:2(9Z,12Z)/22:5(4Z,7Z,10Z,13Z,16Z)/22:5(7Z,10Z,13Z,16Z,19Z)) + Cytidine monophosphate
PG(18:1(9Z)/18:2(9Z,12Z)) + CDP-DG(22:5(7Z,10Z,13Z,16Z,19Z)/18:1(11Z)) => CL(18:1(9Z)/18:2(9Z,12Z)/22:5(7Z,10Z,13Z,16Z,19Z)/18:1(11Z)) + Cytidine monophosphate
PG(18:1(9Z)/18:2(9Z,12Z)) + CDP-DG(22:5(7Z,10Z,13Z,16Z,19Z)/18:1(9Z)) => CL(18:1(9Z)/18:2(9Z,12Z)/22:5(7Z,10Z,13Z,16Z,19Z)/18:1(9Z)) + Cytidine monophosphate
PG(18:1(9Z)/18:2(9Z,12Z)) + CDP-DG(22:5(7Z,10Z,13Z,16Z,19Z)/18:2(9Z,12Z)) => CL(18:1(9Z)/18:2(9Z,12Z)/22:5(7Z,10Z,13Z,16Z,19Z)/18:2(9Z,12Z)) + Cytidine monophosphate
PG(18:1(9Z)/18:2(9Z,12Z)) + CDP-DG(22:5(7Z,10Z,13Z,16Z,19Z)/22:5(4Z,7Z,10Z,13Z,16Z)) => CL(18:1(9Z)/18:2(9Z,12Z)/22:5(7Z,10Z,13Z,16Z,19Z)/22:5(4Z,7Z,10Z,13Z,16Z)) + Cytidine monophosphate
PG(18:1(9Z)/18:2(9Z,12Z)) + CDP-DG(22:5(7Z,10Z,13Z,16Z,19Z)/22:5(7Z,10Z,13Z,16Z,19Z)) => CL(18:1(9Z)/18:2(9Z,12Z)/22:5(7Z,10Z,13Z,16Z,19Z)/22:5(7Z,10Z,13Z,16Z,19Z)) + Cytidine monophosphate
PG(18:1(9Z)/18:2(9Z,12Z)) + CDP-DG(22:6(4Z,7Z,10Z,13Z,16Z,19Z)/18:1(11Z)) => CL(18:1(9Z)/18:2(9Z,12Z)/22:6(4Z,7Z,10Z,13Z,16Z,19Z)/18:1(11Z)) + Cytidine monophosphate
PG(18:1(9Z)/18:2(9Z,12Z)) + CDP-DG(22:6(4Z,7Z,10Z,13Z,16Z,19Z)/18:1(9Z)) => CL(18:1(9Z)/18:2(9Z,12Z)/22:6(4Z,7Z,10Z,13Z,16Z,19Z)/18:1(9Z)) + Cytidine monophosphate
PG(18:1(9Z)/18:2(9Z,12Z)) + CDP-DG(22:6(4Z,7Z,10Z,13Z,16Z,19Z)/18:2(9Z,12Z)) => CL(18:1(9Z)/18:2(9Z,12Z)/22:6(4Z,7Z,10Z,13Z,16Z,19Z)/18:2(9Z,12Z)) + Cytidine monophosphate
PG(18:1(9Z)/18:2(9Z,12Z)) + CDP-DG(22:6(4Z,7Z,10Z,13Z,16Z,19Z)/22:6(4Z,7Z,10Z,13Z,16Z,19Z)) => CL(18:1(9Z)/18:2(9Z,12Z)/22:6(4Z,7Z,10Z,13Z,16Z,19Z)/22:6(4Z,7Z,10Z,13Z,16Z,19Z)) + Cytidine monophosphate
PG(18:1(9Z)/20:4(5Z,8Z,11Z,14Z)) + CDP-DG(18:1(9Z)/20:4(5Z,8Z,11Z,14Z)) => CL(18:1(9Z)/20:4(5Z,8Z,11Z,14Z)/18:1(9Z)/20:4(5Z,8Z,11Z,14Z)) + Cytidine monophosphate
PG(18:1(9Z)/20:4(5Z,8Z,11Z,14Z)) + CDP-DG(18:1(9Z)/22:5(4Z,7Z,10Z,13Z,16Z)) => CL(18:1(9Z)/20:4(5Z,8Z,11Z,14Z)/18:1(9Z)/22:5(4Z,7Z,10Z,13Z,16Z)) + Cytidine monophosphate
PG(18:1(9Z)/20:4(5Z,8Z,11Z,14Z)) + CDP-DG(18:1(9Z)/22:5(7Z,10Z,13Z,16Z,19Z)) => CL(18:1(9Z)/20:4(5Z,8Z,11Z,14Z)/18:1(9Z)/22:5(7Z,10Z,13Z,16Z,19Z)) + Cytidine monophosphate
PG(18:1(9Z)/20:4(5Z,8Z,11Z,14Z)) + CDP-DG(18:1(9Z)/22:6(4Z,7Z,10Z,13Z,16Z,19Z)) => CL(18:1(9Z)/20:4(5Z,8Z,11Z,14Z)/18:1(9Z)/22:6(4Z,7Z,10Z,13Z,16Z,19Z)) + Cytidine monophosphate
PG(18:1(9Z)/20:4(5Z,8Z,11Z,14Z)) + CDP-DG(18:2(9Z,12Z)/18:1(11Z)) => CL(18:1(9Z)/20:4(5Z,8Z,11Z,14Z)/18:2(9Z,12Z)/18:1(11Z)) + Cytidine monophosphate
PG(18:1(9Z)/20:4(5Z,8Z,11Z,14Z)) + CDP-DG(18:2(9Z,12Z)/18:1(9Z)) => CL(18:1(9Z)/20:4(5Z,8Z,11Z,14Z)/18:2(9Z,12Z)/18:1(9Z)) + Cytidine monophosphate
PG(18:1(9Z)/20:4(5Z,8Z,11Z,14Z)) + CDP-DG(18:2(9Z,12Z)/18:2(9Z,12Z)) => CL(18:1(9Z)/20:4(5Z,8Z,11Z,14Z)/18:2(9Z,12Z)/18:2(9Z,12Z)) + Cytidine monophosphate
PG(18:1(9Z)/20:4(5Z,8Z,11Z,14Z)) + CDP-DG(18:2(9Z,12Z)/20:4(5Z,8Z,11Z,14Z)) => CL(18:1(9Z)/20:4(5Z,8Z,11Z,14Z)/18:2(9Z,12Z)/20:4(5Z,8Z,11Z,14Z)) + Cytidine monophosphate
PG(18:1(9Z)/20:4(5Z,8Z,11Z,14Z)) + CDP-DG(20:4(5Z,8Z,11Z,14Z)/16:0) => CL(18:1(9Z)/20:4(5Z,8Z,11Z,14Z)/20:4(5Z,8Z,11Z,14Z)/16:0) + Cytidine monophosphate
PG(18:1(9Z)/20:4(5Z,8Z,11Z,14Z)) + CDP-DG(20:4(5Z,8Z,11Z,14Z)/16:1(9Z)) => CL(18:1(9Z)/20:4(5Z,8Z,11Z,14Z)/20:4(5Z,8Z,11Z,14Z)/16:1(9Z)) + Cytidine monophosphate
PG(18:1(9Z)/20:4(5Z,8Z,11Z,14Z)) + CDP-DG(20:4(5Z,8Z,11Z,14Z)/18:0) => CL(18:1(9Z)/20:4(5Z,8Z,11Z,14Z)/20:4(5Z,8Z,11Z,14Z)/18:0) + Cytidine monophosphate
PG(18:1(9Z)/20:4(5Z,8Z,11Z,14Z)) + CDP-DG(20:4(5Z,8Z,11Z,14Z)/18:1(11Z)) => CL(18:1(9Z)/20:4(5Z,8Z,11Z,14Z)/20:4(5Z,8Z,11Z,14Z)/18:1(11Z)) + Cytidine monophosphate
PG(18:1(9Z)/20:4(5Z,8Z,11Z,14Z)) + CDP-DG(20:4(5Z,8Z,11Z,14Z)/18:1(9Z)) => CL(18:1(9Z)/20:4(5Z,8Z,11Z,14Z)/20:4(5Z,8Z,11Z,14Z)/18:1(9Z)) + Cytidine monophosphate
PG(18:1(9Z)/20:4(5Z,8Z,11Z,14Z)) + CDP-DG(20:4(5Z,8Z,11Z,14Z)/18:2(9Z,12Z)) => CL(18:1(9Z)/20:4(5Z,8Z,11Z,14Z)/20:4(5Z,8Z,11Z,14Z)/18:2(9Z,12Z)) + Cytidine monophosphate
PG(18:1(9Z)/20:4(5Z,8Z,11Z,14Z)) + CDP-DG(20:4(5Z,8Z,11Z,14Z)/20:4(5Z,8Z,11Z,14Z)) => CL(18:1(9Z)/20:4(5Z,8Z,11Z,14Z)/20:4(5Z,8Z,11Z,14Z)/20:4(5Z,8Z,11Z,14Z)) + Cytidine monophosphate
PG(18:1(9Z)/20:4(5Z,8Z,11Z,14Z)) + CDP-DG(20:4(5Z,8Z,11Z,14Z)/22:5(4Z,7Z,10Z,13Z,16Z)) => CL(18:1(9Z)/20:4(5Z,8Z,11Z,14Z)/20:4(5Z,8Z,11Z,14Z)/22:5(4Z,7Z,10Z,13Z,16Z)) + Cytidine monophosphate
PG(18:1(9Z)/20:4(5Z,8Z,11Z,14Z)) + CDP-DG(20:4(5Z,8Z,11Z,14Z)/22:5(7Z,10Z,13Z,16Z,19Z)) => CL(18:1(9Z)/20:4(5Z,8Z,11Z,14Z)/20:4(5Z,8Z,11Z,14Z)/22:5(7Z,10Z,13Z,16Z,19Z)) + Cytidine monophosphate
PG(18:1(9Z)/20:4(5Z,8Z,11Z,14Z)) + CDP-DG(20:4(5Z,8Z,11Z,14Z)/22:6(4Z,7Z,10Z,13Z,16Z,19Z)) => CL(18:1(9Z)/20:4(5Z,8Z,11Z,14Z)/20:4(5Z,8Z,11Z,14Z)/22:6(4Z,7Z,10Z,13Z,16Z,19Z)) + Cytidine monophosphate
PG(18:1(9Z)/20:4(5Z,8Z,11Z,14Z)) + CDP-DG(22:5(4Z,7Z,10Z,13Z,16Z)/18:1(11Z)) => CL(18:1(9Z)/20:4(5Z,8Z,11Z,14Z)/22:5(4Z,7Z,10Z,13Z,16Z)/18:1(11Z)) + Cytidine monophosphate
PG(18:1(9Z)/20:4(5Z,8Z,11Z,14Z)) + CDP-DG(22:5(4Z,7Z,10Z,13Z,16Z)/18:1(9Z)) => CL(18:1(9Z)/20:4(5Z,8Z,11Z,14Z)/22:5(4Z,7Z,10Z,13Z,16Z)/18:1(9Z)) + Cytidine monophosphate
PG(18:1(9Z)/20:4(5Z,8Z,11Z,14Z)) + CDP-DG(22:5(4Z,7Z,10Z,13Z,16Z)/20:4(5Z,8Z,11Z,14Z)) => CL(18:1(9Z)/20:4(5Z,8Z,11Z,14Z)/22:5(4Z,7Z,10Z,13Z,16Z)/20:4(5Z,8Z,11Z,14Z)) + Cytidine monophosphate
PG(18:1(9Z)/20:4(5Z,8Z,11Z,14Z)) + CDP-DG(22:5(4Z,7Z,10Z,13Z,16Z)/22:5(4Z,7Z,10Z,13Z,16Z)) => CL(18:1(9Z)/20:4(5Z,8Z,11Z,14Z)/22:5(4Z,7Z,10Z,13Z,16Z)/22:5(4Z,7Z,10Z,13Z,16Z)) + Cytidine monophosphate
PG(18:1(9Z)/20:4(5Z,8Z,11Z,14Z)) + CDP-DG(22:5(4Z,7Z,10Z,13Z,16Z)/22:5(7Z,10Z,13Z,16Z,19Z)) => CL(18:1(9Z)/20:4(5Z,8Z,11Z,14Z)/22:5(4Z,7Z,10Z,13Z,16Z)/22:5(7Z,10Z,13Z,16Z,19Z)) + Cytidine monophosphate
PG(18:1(9Z)/20:4(5Z,8Z,11Z,14Z)) + CDP-DG(22:5(7Z,10Z,13Z,16Z,19Z)/18:1(11Z)) => CL(18:1(9Z)/20:4(5Z,8Z,11Z,14Z)/22:5(7Z,10Z,13Z,16Z,19Z)/18:1(11Z)) + Cytidine monophosphate
PG(18:1(9Z)/20:4(5Z,8Z,11Z,14Z)) + CDP-DG(22:5(7Z,10Z,13Z,16Z,19Z)/18:1(9Z)) => CL(18:1(9Z)/20:4(5Z,8Z,11Z,14Z)/22:5(7Z,10Z,13Z,16Z,19Z)/18:1(9Z)) + Cytidine monophosphate
PG(18:1(9Z)/20:4(5Z,8Z,11Z,14Z)) + CDP-DG(22:5(7Z,10Z,13Z,16Z,19Z)/20:4(5Z,8Z,11Z,14Z)) => CL(18:1(9Z)/20:4(5Z,8Z,11Z,14Z)/22:5(7Z,10Z,13Z,16Z,19Z)/20:4(5Z,8Z,11Z,14Z)) + Cytidine monophosphate
PG(18:1(9Z)/20:4(5Z,8Z,11Z,14Z)) + CDP-DG(22:5(7Z,10Z,13Z,16Z,19Z)/22:5(4Z,7Z,10Z,13Z,16Z)) => CL(18:1(9Z)/20:4(5Z,8Z,11Z,14Z)/22:5(7Z,10Z,13Z,16Z,19Z)/22:5(4Z,7Z,10Z,13Z,16Z)) + Cytidine monophosphate
PG(18:1(9Z)/20:4(5Z,8Z,11Z,14Z)) + CDP-DG(22:5(7Z,10Z,13Z,16Z,19Z)/22:5(7Z,10Z,13Z,16Z,19Z)) => CL(18:1(9Z)/20:4(5Z,8Z,11Z,14Z)/22:5(7Z,10Z,13Z,16Z,19Z)/22:5(7Z,10Z,13Z,16Z,19Z)) + Cytidine monophosphate
PG(18:1(9Z)/20:4(5Z,8Z,11Z,14Z)) + CDP-DG(22:6(4Z,7Z,10Z,13Z,16Z,19Z)/18:1(11Z)) => CL(18:1(9Z)/20:4(5Z,8Z,11Z,14Z)/22:6(4Z,7Z,10Z,13Z,16Z,19Z)/18:1(11Z)) + Cytidine monophosphate
PG(18:1(9Z)/20:4(5Z,8Z,11Z,14Z)) + CDP-DG(22:6(4Z,7Z,10Z,13Z,16Z,19Z)/18:1(9Z)) => CL(18:1(9Z)/20:4(5Z,8Z,11Z,14Z)/22:6(4Z,7Z,10Z,13Z,16Z,19Z)/18:1(9Z)) + Cytidine monophosphate
PG(18:1(9Z)/20:4(5Z,8Z,11Z,14Z)) + CDP-DG(22:6(4Z,7Z,10Z,13Z,16Z,19Z)/20:4(5Z,8Z,11Z,14Z)) => CL(18:1(9Z)/20:4(5Z,8Z,11Z,14Z)/22:6(4Z,7Z,10Z,13Z,16Z,19Z)/20:4(5Z,8Z,11Z,14Z)) + Cytidine monophosphate
PG(18:1(9Z)/20:4(5Z,8Z,11Z,14Z)) + CDP-DG(22:6(4Z,7Z,10Z,13Z,16Z,19Z)/22:6(4Z,7Z,10Z,13Z,16Z,19Z)) => CL(18:1(9Z)/20:4(5Z,8Z,11Z,14Z)/22:6(4Z,7Z,10Z,13Z,16Z,19Z)/22:6(4Z,7Z,10Z,13Z,16Z,19Z)) + Cytidine monophosphate
PG(18:1(9Z)/22:5(4Z,7Z,10Z,13Z,16Z)) + CDP-DG(18:1(9Z)/22:5(4Z,7Z,10Z,13Z,16Z)) => CL(18:1(9Z)/22:5(4Z,7Z,10Z,13Z,16Z)/18:1(9Z)/22:5(4Z,7Z,10Z,13Z,16Z)) + Cytidine monophosphate
PG(18:1(9Z)/22:5(4Z,7Z,10Z,13Z,16Z)) + CDP-DG(18:1(9Z)/22:5(7Z,10Z,13Z,16Z,19Z)) => CL(18:1(9Z)/22:5(4Z,7Z,10Z,13Z,16Z)/18:1(9Z)/22:5(7Z,10Z,13Z,16Z,19Z)) + Cytidine monophosphate
PG(18:1(9Z)/22:5(4Z,7Z,10Z,13Z,16Z)) + CDP-DG(18:1(9Z)/22:6(4Z,7Z,10Z,13Z,16Z,19Z)) => CL(18:1(9Z)/22:5(4Z,7Z,10Z,13Z,16Z)/18:1(9Z)/22:6(4Z,7Z,10Z,13Z,16Z,19Z)) + Cytidine monophosphate
PG(18:1(9Z)/22:5(4Z,7Z,10Z,13Z,16Z)) + CDP-DG(18:2(9Z,12Z)/18:1(11Z)) => CL(18:1(9Z)/22:5(4Z,7Z,10Z,13Z,16Z)/18:2(9Z,12Z)/18:1(11Z)) + Cytidine monophosphate
PG(18:1(9Z)/22:5(4Z,7Z,10Z,13Z,16Z)) + CDP-DG(18:2(9Z,12Z)/18:1(9Z)) => CL(18:1(9Z)/22:5(4Z,7Z,10Z,13Z,16Z)/18:2(9Z,12Z)/18:1(9Z)) + Cytidine monophosphate
PG(18:1(9Z)/22:5(4Z,7Z,10Z,13Z,16Z)) + CDP-DG(18:2(9Z,12Z)/18:2(9Z,12Z)) => CL(18:1(9Z)/22:5(4Z,7Z,10Z,13Z,16Z)/18:2(9Z,12Z)/18:2(9Z,12Z)) + Cytidine monophosphate
PG(18:1(9Z)/22:5(4Z,7Z,10Z,13Z,16Z)) + CDP-DG(18:2(9Z,12Z)/22:5(4Z,7Z,10Z,13Z,16Z)) => CL(18:1(9Z)/22:5(4Z,7Z,10Z,13Z,16Z)/18:2(9Z,12Z)/22:5(4Z,7Z,10Z,13Z,16Z)) + Cytidine monophosphate
PG(18:1(9Z)/22:5(4Z,7Z,10Z,13Z,16Z)) + CDP-DG(18:2(9Z,12Z)/22:5(7Z,10Z,13Z,16Z,19Z)) => CL(18:1(9Z)/22:5(4Z,7Z,10Z,13Z,16Z)/18:2(9Z,12Z)/22:5(7Z,10Z,13Z,16Z,19Z)) + Cytidine monophosphate
PG(18:1(9Z)/22:5(4Z,7Z,10Z,13Z,16Z)) + CDP-DG(20:4(5Z,8Z,11Z,14Z)/18:1(11Z)) => CL(18:1(9Z)/22:5(4Z,7Z,10Z,13Z,16Z)/20:4(5Z,8Z,11Z,14Z)/18:1(11Z)) + Cytidine monophosphate
PG(18:1(9Z)/22:5(4Z,7Z,10Z,13Z,16Z)) + CDP-DG(20:4(5Z,8Z,11Z,14Z)/18:1(9Z)) => CL(18:1(9Z)/22:5(4Z,7Z,10Z,13Z,16Z)/20:4(5Z,8Z,11Z,14Z)/18:1(9Z)) + Cytidine monophosphate
PG(18:1(9Z)/22:5(4Z,7Z,10Z,13Z,16Z)) + CDP-DG(20:4(5Z,8Z,11Z,14Z)/20:4(5Z,8Z,11Z,14Z)) => CL(18:1(9Z)/22:5(4Z,7Z,10Z,13Z,16Z)/20:4(5Z,8Z,11Z,14Z)/20:4(5Z,8Z,11Z,14Z)) + Cytidine monophosphate
PG(18:1(9Z)/22:5(4Z,7Z,10Z,13Z,16Z)) + CDP-DG(20:4(5Z,8Z,11Z,14Z)/22:5(4Z,7Z,10Z,13Z,16Z)) => CL(18:1(9Z)/22:5(4Z,7Z,10Z,13Z,16Z)/20:4(5Z,8Z,11Z,14Z)/22:5(4Z,7Z,10Z,13Z,16Z)) + Cytidine monophosphate
PG(18:1(9Z)/22:5(4Z,7Z,10Z,13Z,16Z)) + CDP-DG(20:4(5Z,8Z,11Z,14Z)/22:5(7Z,10Z,13Z,16Z,19Z)) => CL(18:1(9Z)/22:5(4Z,7Z,10Z,13Z,16Z)/20:4(5Z,8Z,11Z,14Z)/22:5(7Z,10Z,13Z,16Z,19Z)) + Cytidine monophosphate
PG(18:1(9Z)/22:5(4Z,7Z,10Z,13Z,16Z)) + CDP-DG(22:5(4Z,7Z,10Z,13Z,16Z)/16:0) => CL(18:1(9Z)/22:5(4Z,7Z,10Z,13Z,16Z)/22:5(4Z,7Z,10Z,13Z,16Z)/16:0) + Cytidine monophosphate
PG(18:1(9Z)/22:5(4Z,7Z,10Z,13Z,16Z)) + CDP-DG(22:5(4Z,7Z,10Z,13Z,16Z)/16:1(9Z)) => CL(18:1(9Z)/22:5(4Z,7Z,10Z,13Z,16Z)/22:5(4Z,7Z,10Z,13Z,16Z)/16:1(9Z)) + Cytidine monophosphate
PG(18:1(9Z)/22:5(4Z,7Z,10Z,13Z,16Z)) + CDP-DG(22:5(4Z,7Z,10Z,13Z,16Z)/18:0) => CL(18:1(9Z)/22:5(4Z,7Z,10Z,13Z,16Z)/22:5(4Z,7Z,10Z,13Z,16Z)/18:0) + Cytidine monophosphate
PG(18:1(9Z)/22:5(4Z,7Z,10Z,13Z,16Z)) + CDP-DG(22:5(4Z,7Z,10Z,13Z,16Z)/18:1(11Z)) => CL(18:1(9Z)/22:5(4Z,7Z,10Z,13Z,16Z)/22:5(4Z,7Z,10Z,13Z,16Z)/18:1(11Z)) + Cytidine monophosphate
PG(18:1(9Z)/22:5(4Z,7Z,10Z,13Z,16Z)) + CDP-DG(22:5(4Z,7Z,10Z,13Z,16Z)/18:1(9Z)) => CL(18:1(9Z)/22:5(4Z,7Z,10Z,13Z,16Z)/22:5(4Z,7Z,10Z,13Z,16Z)/18:1(9Z)) + Cytidine monophosphate
PG(18:1(9Z)/22:5(4Z,7Z,10Z,13Z,16Z)) + CDP-DG(22:5(4Z,7Z,10Z,13Z,16Z)/18:2(9Z,12Z)) => CL(18:1(9Z)/22:5(4Z,7Z,10Z,13Z,16Z)/22:5(4Z,7Z,10Z,13Z,16Z)/18:2(9Z,12Z)) + Cytidine monophosphate
PG(18:1(9Z)/22:5(4Z,7Z,10Z,13Z,16Z)) + CDP-DG(22:5(4Z,7Z,10Z,13Z,16Z)/20:4(5Z,8Z,11Z,14Z)) => CL(18:1(9Z)/22:5(4Z,7Z,10Z,13Z,16Z)/22:5(4Z,7Z,10Z,13Z,16Z)/20:4(5Z,8Z,11Z,14Z)) + Cytidine monophosphate
PG(18:1(9Z)/22:5(4Z,7Z,10Z,13Z,16Z)) + CDP-DG(22:5(4Z,7Z,10Z,13Z,16Z)/22:5(4Z,7Z,10Z,13Z,16Z)) => CL(18:1(9Z)/22:5(4Z,7Z,10Z,13Z,16Z)/22:5(4Z,7Z,10Z,13Z,16Z)/22:5(4Z,7Z,10Z,13Z,16Z)) + Cytidine monophosphate
PG(18:1(9Z)/22:5(4Z,7Z,10Z,13Z,16Z)) + CDP-DG(22:5(4Z,7Z,10Z,13Z,16Z)/22:5(7Z,10Z,13Z,16Z,19Z)) => CL(18:1(9Z)/22:5(4Z,7Z,10Z,13Z,16Z)/22:5(4Z,7Z,10Z,13Z,16Z)/22:5(7Z,10Z,13Z,16Z,19Z)) + Cytidine monophosphate
PG(18:1(9Z)/22:5(4Z,7Z,10Z,13Z,16Z)) + CDP-DG(22:5(4Z,7Z,10Z,13Z,16Z)/22:6(4Z,7Z,10Z,13Z,16Z,19Z)) => CL(18:1(9Z)/22:5(4Z,7Z,10Z,13Z,16Z)/22:5(4Z,7Z,10Z,13Z,16Z)/22:6(4Z,7Z,10Z,13Z,16Z,19Z)) + Cytidine monophosphate
PG(18:1(9Z)/22:5(4Z,7Z,10Z,13Z,16Z)) + CDP-DG(22:5(7Z,10Z,13Z,16Z,19Z)/16:0) => CL(18:1(9Z)/22:5(4Z,7Z,10Z,13Z,16Z)/22:5(7Z,10Z,13Z,16Z,19Z)/16:0) + Cytidine monophosphate
PG(18:1(9Z)/22:5(4Z,7Z,10Z,13Z,16Z)) + CDP-DG(22:5(7Z,10Z,13Z,16Z,19Z)/16:1(9Z)) => CL(18:1(9Z)/22:5(4Z,7Z,10Z,13Z,16Z)/22:5(7Z,10Z,13Z,16Z,19Z)/16:1(9Z)) + Cytidine monophosphate
PG(18:1(9Z)/22:5(4Z,7Z,10Z,13Z,16Z)) + CDP-DG(22:5(7Z,10Z,13Z,16Z,19Z)/18:0) => CL(18:1(9Z)/22:5(4Z,7Z,10Z,13Z,16Z)/22:5(7Z,10Z,13Z,16Z,19Z)/18:0) + Cytidine monophosphate
PG(18:1(9Z)/22:5(4Z,7Z,10Z,13Z,16Z)) + CDP-DG(22:5(7Z,10Z,13Z,16Z,19Z)/18:1(11Z)) => CL(18:1(9Z)/22:5(4Z,7Z,10Z,13Z,16Z)/22:5(7Z,10Z,13Z,16Z,19Z)/18:1(11Z)) + Cytidine monophosphate
PG(18:1(9Z)/22:5(4Z,7Z,10Z,13Z,16Z)) + CDP-DG(22:5(7Z,10Z,13Z,16Z,19Z)/18:1(9Z)) => CL(18:1(9Z)/22:5(4Z,7Z,10Z,13Z,16Z)/22:5(7Z,10Z,13Z,16Z,19Z)/18:1(9Z)) + Cytidine monophosphate
PG(18:1(9Z)/22:5(4Z,7Z,10Z,13Z,16Z)) + CDP-DG(22:5(7Z,10Z,13Z,16Z,19Z)/18:2(9Z,12Z)) => CL(18:1(9Z)/22:5(4Z,7Z,10Z,13Z,16Z)/22:5(7Z,10Z,13Z,16Z,19Z)/18:2(9Z,12Z)) + Cytidine monophosphate
PG(18:1(9Z)/22:5(4Z,7Z,10Z,13Z,16Z)) + CDP-DG(22:5(7Z,10Z,13Z,16Z,19Z)/20:4(5Z,8Z,11Z,14Z)) => CL(18:1(9Z)/22:5(4Z,7Z,10Z,13Z,16Z)/22:5(7Z,10Z,13Z,16Z,19Z)/20:4(5Z,8Z,11Z,14Z)) + Cytidine monophosphate
PG(18:1(9Z)/22:5(4Z,7Z,10Z,13Z,16Z)) + CDP-DG(22:5(7Z,10Z,13Z,16Z,19Z)/22:5(4Z,7Z,10Z,13Z,16Z)) => CL(18:1(9Z)/22:5(4Z,7Z,10Z,13Z,16Z)/22:5(7Z,10Z,13Z,16Z,19Z)/22:5(4Z,7Z,10Z,13Z,16Z)) + Cytidine monophosphate
PG(18:1(9Z)/22:5(4Z,7Z,10Z,13Z,16Z)) + CDP-DG(22:5(7Z,10Z,13Z,16Z,19Z)/22:5(7Z,10Z,13Z,16Z,19Z)) => CL(18:1(9Z)/22:5(4Z,7Z,10Z,13Z,16Z)/22:5(7Z,10Z,13Z,16Z,19Z)/22:5(7Z,10Z,13Z,16Z,19Z)) + Cytidine monophosphate
PG(18:1(9Z)/22:5(4Z,7Z,10Z,13Z,16Z)) + CDP-DG(22:5(7Z,10Z,13Z,16Z,19Z)/22:6(4Z,7Z,10Z,13Z,16Z,19Z)) => CL(18:1(9Z)/22:5(4Z,7Z,10Z,13Z,16Z)/22:5(7Z,10Z,13Z,16Z,19Z)/22:6(4Z,7Z,10Z,13Z,16Z,19Z)) + Cytidine monophosphate